Pathway: Glycine, serine and threonine metabolism - Chlamydia muridarum Nigg CM972
KEGG pathway cmur00260
Organism: Chlamydia muridarum Nigg CM972 (Prokaryotes > Bacteria > Chlamydiota > Chlamydia)
The steps and any description are KEGG's general ones. This genome's genes are matched to them by orthology.
Class: Metabolism > Amino acid metabolism

Reactions:
- L-Aspartate => 4-Phospho-L-aspartate. ATP + L-Aspartate <=> ADP + 4-Phospho-L-aspartate (R00480, EC 2.7.2.4). Catalysed by aspartate kinase: Y015_03370.
- 4-Phospho-L-aspartate => L-Aspartate 4-semialdehyde. L-Aspartate 4-semialdehyde + Orthophosphate + NADP+ <=> 4-Phospho-L-aspartate + NADPH + H+ (R02291, EC 1.2.1.11). Catalysed by aspartate-semialdehyde dehydrogenase: Y015_03375.
- Glycine <=> L-Serine. 5,10-Methylenetetrahydrofolate + Glycine + H2O <=> Tetrahydrofolate + L-Serine (R00945, EC 2.1.2.1). Catalysed by glycine hydroxymethyltransferase: Y015_03765.
- Dihydrolipoylprotein => Lipoylprotein. Dihydrolipoylprotein + NAD+ <=> Lipoylprotein + NADH + H+ (R03815, EC 1.8.1.4). Catalysed by dihydrolipoyl dehydrogenase: Y015_04485.
- L-Serine => Phosphatidylserine. CDP-diacylglycerol + L-Serine <=> CMP + Phosphatidylserine (R01800, EC 2.7.8.8). Catalysed by CDP-diacylglycerol---serine O-phosphatidyltransferase: Y015_01120.
- 2-Phospho-D-glycerate <=> 3-Phospho-D-glycerate (R01518, EC 5.4.2.11). Catalysed by 2,3-bisphosphoglycerate-dependent phosphoglycerate mutase: Y015_00510.

Other genes on the map:
- Y015_02920: glycine cleavage system protein H [K02437]
